2-carboxy-1,4-naphthoquinol biosynthesis in Limosilactobacillus vaginalis DSM 5837 = ATCC 49540
Subsystem of Generated by homology with MetaCyc database (JunGeng/Microbiota-D3), a genome-scale metabolic model of Limosilactobacillus vaginalis DSM 5837 = ATCC 49540. It holds 3 reactions and 3 genes.

1. o-succinylbenzoate synthase;O-succinylbenzoate synthase (O-SUCCINYLBENZOATE-COA-SYN-RXN), EC 4.2.1.113
   (1R,6R)-6-hydroxy-2-succinylcyclohexa-2,4-diene-1-carboxylate -> 2-succinylbenzoate + H2O  (system)
   Genes: menC [WP_003717541.1]

2. 2-succinylbenzoate--CoA ligase;o-succinylbenzoatemdashCoA ligase;o-succinylbenzoate--CoA ligase;O-succinylbenzoate-CoA ligase (O-SUCCINYLBENZOATE-COA-LIG-RXN), EC 6.2.1.26
   ATP + CoA + 2-succinylbenzoate -> AMP + 4-(2'-carboxyphenyl)-4-oxobutyryl-CoA + diphosphate  (system)
   Genes: WP_003717941.1

3. 1,4-dihydroxy-2-naphthoyl-CoA synthase (NAPHTHOATE-SYN-RXN), EC 4.1.3.36
   4-(2'-carboxyphenyl)-4-oxobutyryl-CoA + H+ -> 1,4-dihydroxy-2-naphthoyl-CoA + H2O  (system)
   Genes: menB [WP_003717942.1]

Genes: menC, WP_003717941.1, menB